Selenoamino acid metabolism in an organism or community that the file does not name
Subsystem of SRR9220221.asm1 (Gibbons-Lab/2021_microbiome_course_data), a genome-scale metabolic model of an organism or community that the file does not name. It holds 4 reactions and 6 genes.
The model file names no subsystems; reactions are grouped by the subsystem or pathway that their identifiers have in BiGG, VMH, KEGG or MetaCyc, so a group may be only a fragment of its pathway.

- ATP + H+ + Selenate => Adenylylselenate + Diphosphate in the cytosol. Selenate adenylyltransferase (EC 2.7.7.4), encoded by k141_48_63 or (k141_48_64 and k141_48_65). MetaNetX MNXR104310.
- Adenylylselenate + ATP => 3'-Phosphoadenylylselenate + ADP + H+ in the cytosol. Adenylyl-selenate kinase (EC 2.7.1.25), encoded by k141_48_63 or (k141_48_64 and k141_48_65). MetaNetX MNXR95491.
- O-Acetyl-L-serine + Selenide => Acetate + Selenocysteine in the cytosol. O3-Acetyl-L-serine acetate-lyase (adding hydrogen sulfide), cytosol (EC 2.5.1.47), encoded by k141_279_12 or k141_279_18. KEGG R03601; MetaNetX MNXR95414.
- NADPH + Selenocysteine => L-Alanine + NADP+ + Selenide in the cytosol. Selenocysteine lyase (nadph), encoded by k141_217_16. MetaNetX MNXR104313.